Pathway: Sulfur relay system - Lactiplantibacillus plantarum B21
KEGG pathway lpb04122
Organism: Lactiplantibacillus plantarum B21 (Prokaryotes > Bacteria > Bacilli > Lactiplantibacillus)
Derived from the reference map by orthology, which does not show that the pathway is active here.
Class: Genetic Information Processing > Folding, sorting and degradation

Interactions and regulation (reference wiring, genes placed by orthology)
  Key: -> activation, -| inhibition, => induced expression, =| repressed expression, --- binding, -+- dissociation, ..> indirect effect, -/- lost interaction, ... state change.
  SH83_06115 [moaD] --- SH83_06200 [moeB]
  SH83_06115 [moaD] -> SH83_06110 [MOCS2B]
  SH83_09230 [iscS]/SH83_09975 [iscS] -> SH83_06200 [moeB]
  SH83_09230 [iscS]/SH83_09975 [iscS] -> SH83_09970 [thiI]

Genes
  SH83_09230: cysteine desulfurase [K04487; EC 2.8.1.7]
  SH83_09975: aminotransferase V [K04487; EC 2.8.1.7]
  SH83_09220: thiouridylase [K00566; EC 2.8.1.13]
  SH83_06110: molybdenum cofactor biosynthesis protein E [K03635; EC 2.8.1.12]
  SH83_06120: molybdenum cofactor biosynthesis protein MoeA [K03639; EC 4.1.99.22]
  SH83_06115: molybdenum cofactor biosynthesis protein MoaD [K03636]
  SH83_06200: molybdopterin biosynthesis protein MoeB [K21029; EC 2.7.7.80]
  SH83_06180: cyclic pyranopterin monophosphate synthase accessory protein [K03637; EC 4.6.1.17]
  SH83_06195: molybdenum cofactor biosynthesis protein B [K03638; EC 2.7.7.75]
  SH83_09970: thiamine biosynthesis protein ThiI [K03151; EC 2.8.1.4]
